Fatty acid synthesis in Escherichia coli O5 K4 L H4 str ATCC 23502
Subsystem of AGORA2 Escherichia coli O5 K4 L H4 str ATCC 23502, a genome-scale metabolic model of Escherichia coli O5 K4 L H4 str ATCC 23502, version 2.01. It holds 127 reactions and 10 genes.

- 2-methylpropionyl-ACP,isobutyryl-ACP + proton + Malonyl-[acyl-carrier protein] -> 4-methyl-3-oxo-pentanoyl-ACP + acyl carrier protein + Carbon dioxide in the cytosol. 2-methylpropionyl-ACPmalonyl-[acyl-carrier-protein] C-acyltransferase (decarboxylating) (EC 2.3.1.41), encoded by ECK4_RS02670 and ECK4_RS02690.
- 4-methyl-3-oxo-pentanoyl-ACP + proton + Nicotinamide adenine dinucleotide phosphate - reduced <-> 4-methyl-3-hydroxy-pentanoyl-ACP + Nicotinamide adenine dinucleotide phosphate in the cytosol. 4-methyl-3-oxo-pentanoyl-ACPNADP+ oxidoreductase (EC 1.1.1.100), encoded by ECK4_RS02680 or ECK4_RS00030.
- 3-methylbutanoyl-ACP,isovaleryl-ACP + proton + Malonyl-[acyl-carrier protein] -> 5-methyl-3-oxo-hexanoyl-ACP + acyl carrier protein + Carbon dioxide in the cytosol. 3-methylbutanoyl-ACPmalonyl-[acyl-carrier-protein] C-acyltransferase (decarboxylating) (EC 2.3.1.41), encoded by ECK4_RS02670 and ECK4_RS02690.
- 5-methyl-3-oxo-hexanoyl-ACP + proton + Nicotinamide adenine dinucleotide phosphate - reduced <-> 5-methyl-3-hydroxy-hexanoyl-ACP + Nicotinamide adenine dinucleotide phosphate in the cytosol. 5-methyl-3-oxo-hexanoyl-ACPNADP+ oxidoreductase (EC 1.1.1.100), encoded by ECK4_RS00030 or ECK4_RS02680.
- 5-methyl-3-hydroxy-hexanoyl-ACP -> 5-methyl-trans-hex-2-enoyl-ACP + Water in the cytosol. 5-methyl-3-hydroxy-hexanoyl-ACP hydro-lyase (EC 4.2.1.59), no gene assigned.
- 5-methyl-trans-hex-2-enoyl-ACP + proton + Nicotinamide adenine dinucleotide - reduced -> 5-methyl-hexanoyl-ACP + Nicotinamide adenine dinucleotide in the cytosol. 5-methyl-trans-hex-2-enoyl-ACPNAD+ oxidoreductase (A-specific) (EC 1.3.1.9), encoded by ECK4_RS04345.
- 5-methyl-hexanoyl-ACP + proton + Malonyl-[acyl-carrier protein] -> 7-methyl-3-oxo-octanoyl-ACP + acyl carrier protein + Carbon dioxide in the cytosol. 5-methyl-hexanoyl-ACPmalonyl-[acyl-carrier-protein] C-acyltransferase (decarboxylating) (EC 2.3.1.41), encoded by ECK4_RS02670 and ECK4_RS02690.
- 7-methyl-3-oxo-octanoyl-ACP + proton + Nicotinamide adenine dinucleotide phosphate - reduced <-> 7-methyl-3-hydroxy-octanoyl-ACP + Nicotinamide adenine dinucleotide phosphate in the cytosol. 7-methyl-3-oxo-octanoyl-ACPNADP+ oxidoreductase (EC 1.1.1.100), encoded by ECK4_RS02680 or ECK4_RS00030.
- 7-methyl-3-hydroxy-octanoyl-ACP -> 7-methyl-trans-oct-2-enoyl-ACP + Water in the cytosol. 7-methyl-3-hydroxy-octanoyl-ACP hydro-lyase (EC 4.2.1.59), no gene assigned.
- 7-methyl-trans-oct-2-enoyl-ACP + proton + Nicotinamide adenine dinucleotide - reduced -> 7-methyl-octanoyl-ACP + Nicotinamide adenine dinucleotide in the cytosol. 7-methyl-trans-oct-2-enoyl-ACPNAD+ oxidoreductase (A-specific) (EC 1.3.1.9), encoded by ECK4_RS04345.
- 7-methyl-octanoyl-ACP + proton + Malonyl-[acyl-carrier protein] -> 9-methyl-3-oxo-decanoyl-ACP + acyl carrier protein + Carbon dioxide in the cytosol. 7-methyl-octanoyl-ACPmalonyl-[acyl-carrier-protein] C-acyltransferase (decarboxylating) (EC 2.3.1.41), encoded by ECK4_RS02670 and ECK4_RS02690.
- 9-methyl-3-oxo-decanoyl-ACP + proton + Nicotinamide adenine dinucleotide phosphate - reduced <-> 9-methyl-3-hydroxy-decanoyl-ACP + Nicotinamide adenine dinucleotide phosphate in the cytosol. 9-methyl-3-oxo-decanoyl-ACPNADP+ oxidoreductase (EC 1.1.1.100), encoded by ECK4_RS02680 or ECK4_RS00030.
- 9-methyl-3-hydroxy-decanoyl-ACP -> 9-methyl-trans-dec-2-enoyl-ACP + Water in the cytosol. 9-methyl-3-hydroxy-decanoyl-ACP hydro-lyase (EC 4.2.1.59), no gene assigned.
- 9-methyl-trans-dec-2-enoyl-ACP + proton + Nicotinamide adenine dinucleotide - reduced -> 9-methyl-decanoyl-ACP + Nicotinamide adenine dinucleotide in the cytosol. 9-methyl-trans-dec-2-enoyl-ACPNAD+ oxidoreductase (A-specific) (EC 1.3.1.9), encoded by ECK4_RS04345.
- 9-methyl-decanoyl-ACP + proton + Malonyl-[acyl-carrier protein] -> 11-methyl-3-oxo-dodecanoyl-ACP + acyl carrier protein + Carbon dioxide in the cytosol. 9-methyl-decanoyl-ACPmalonyl-[acyl-carrier-protein] C-acyltransferase (decarboxylating) (EC 2.3.1.41), encoded by ECK4_RS02670 and ECK4_RS02690.
- 11-methyl-3-oxo-dodecanoyl-ACP + proton + Nicotinamide adenine dinucleotide phosphate - reduced <-> 11-methyl-3-hydroxy-dodecanoyl-ACP + Nicotinamide adenine dinucleotide phosphate in the cytosol. 11-methyl-3-oxo-dodecanoyl-ACPNADP+ oxidoreductase (EC 1.1.1.100), encoded by ECK4_RS02680 or ECK4_RS00030.
- 11-methyl-3-hydroxy-dodecanoyl-ACP -> 11-methyl-trans-dodec-2-enoyl-ACP + Water in the cytosol. 11-methyl-3-hydroxy-dodecanoyl-ACP hydro-lyase (EC 4.2.1.59), no gene assigned.
- 11-methyl-trans-dodec-2-enoyl-ACP + proton + Nicotinamide adenine dinucleotide - reduced -> 11-methyl-dodecanoyl-ACP + Nicotinamide adenine dinucleotide in the cytosol. 11-methyl-trans-dodec-2-enoyl-ACPNAD+ oxidoreductase (A-specific) (EC 1.3.1.9), encoded by ECK4_RS04345.
- 11-methyl-dodecanoyl-ACP + proton + Malonyl-[acyl-carrier protein] -> 13-methyl-3-oxo-tetra-decanoyl-ACP + acyl carrier protein + Carbon dioxide in the cytosol. 11-methyl-dodecanoyl-ACPmalonyl-[acyl-carrier-protein] C-acyltransferase (decarboxylating) (EC 2.3.1.41), encoded by ECK4_RS02670 and ECK4_RS02690.
- 13-methyl-3-oxo-tetra-decanoyl-ACP + proton + Nicotinamide adenine dinucleotide phosphate - reduced <-> 13-methyl-3-hydroxy-tetra-decanoyl-ACP + Nicotinamide adenine dinucleotide phosphate in the cytosol. 13-methyl-3-oxo-tetra-decanoyl-ACPNADP+ oxidoreductase (EC 1.1.1.100), encoded by ECK4_RS00030 or ECK4_RS02680.
- 13-methyl-3-hydroxy-tetra-decanoyl-ACP -> 13-methyl-trans-tetra-dec-2-enoyl-ACP + Water in the cytosol. 13-methyl-3-hydroxy-tetra-decanoyl-ACP hydro-lyase (EC 4.2.1.59), no gene assigned.
- 13-methyl-trans-tetra-dec-2-enoyl-ACP + proton + Nicotinamide adenine dinucleotide - reduced -> 13-methyl-tetra-decanoyl-ACP + Nicotinamide adenine dinucleotide in the cytosol. 13-methyl-trans-tetra-dec-2-enoyl-ACPNAD+ oxidoreductase (A-specific) (EC 1.3.1.9), encoded by ECK4_RS04345.
- 13-methyl-tetra-decanoyl-ACP + proton + Malonyl-[acyl-carrier protein] -> 15-methyl-3-oxo-hexa-decanoyl-ACP + acyl carrier protein + Carbon dioxide in the cytosol. 13-methyl-tetra-decanoyl-ACPmalonyl-[acyl-carrier-protein] C-acyltransferase (decarboxylating) (EC 2.3.1.41), encoded by ECK4_RS02690 and ECK4_RS02670.
- 15-methyl-3-oxo-hexa-decanoyl-ACP + proton + Nicotinamide adenine dinucleotide phosphate - reduced <-> 15-methyl-3-hydroxy-hexa-decanoyl-ACP + Nicotinamide adenine dinucleotide phosphate in the cytosol. 15-methyl-3-oxo-hexa-decanoyl-ACPNADP+ oxidoreductase (EC 1.1.1.100), encoded by ECK4_RS02680 or ECK4_RS00030.
- 15-methyl-3-hydroxy-hexa-decanoyl-ACP -> 15-methyl-trans-hexa-dec-2-enoyl-ACP + Water in the cytosol. 15-methyl-3-hydroxy-hexa-decanoyl-ACP hydro-lyase (EC 4.2.1.59), no gene assigned.
- 15-methyl-trans-hexa-dec-2-enoyl-ACP + proton + Nicotinamide adenine dinucleotide - reduced -> 15-methyl-hexa-decanoyl-ACP + Nicotinamide adenine dinucleotide in the cytosol. 15-methyl-trans-hexa-dec-2-enoyl-ACPNAD+ oxidoreductase (A-specific) (EC 1.3.1.9), encoded by ECK4_RS04345.
- 2-methylbutanoyl-ACP,2-methylbutyryl-ACP + proton + Malonyl-[acyl-carrier protein] -> 4-methyl-3-oxo-hexanoyl-ACP + acyl carrier protein + Carbon dioxide in the cytosol. 4-methyl-3-oxo-hexanoyl-ACPmalonyl-[acyl-carrier-protein] C-acyltransferase (decarboxylating) (EC 2.3.1.41), encoded by ECK4_RS02690 and ECK4_RS02670.
- 4-methyl-3-oxo-hexanoyl-ACP + proton + Nicotinamide adenine dinucleotide phosphate - reduced <-> 4-methyl-3-hydroxy-hexanoyl-ACP + Nicotinamide adenine dinucleotide phosphate in the cytosol. 4-methyl-3-oxo-hexanoyl-ACPNADP+ oxidoreductase (EC 1.1.1.100), encoded by ECK4_RS02680 or ECK4_RS00030.
- 4-methyl-3-hydroxy-hexanoyl-ACP -> 4-methyl-trans-hex-2-enoyl-ACP + Water in the cytosol. 4-methyl-3-hydroxy-hexanoyl-ACP hydro-lyase (EC 4.2.1.59), no gene assigned.
- 4-methyl-trans-hex-2-enoyl-ACP + proton + Nicotinamide adenine dinucleotide - reduced -> 4-methyl-hexanoyl-ACP + Nicotinamide adenine dinucleotide in the cytosol. 4-methyl-trans-hex-2-enoyl-ACPNAD+ oxidoreductase (A-specific) (EC 1.3.1.9), encoded by ECK4_RS04345.
- 4-methyl-hexanoyl-ACP + proton + Malonyl-[acyl-carrier protein] -> 6-methyl-3-oxo-octanoyl-ACP + acyl carrier protein + Carbon dioxide in the cytosol. 4-methyl-hexanoyl-ACPmalonyl-[acyl-carrier-protein] C-acyltransferase (decarboxylating) (EC 2.3.1.41), encoded by ECK4_RS02690 and ECK4_RS02670.
- 6-methyl-3-oxo-octanoyl-ACP + proton + Nicotinamide adenine dinucleotide phosphate - reduced <-> 6-methyl-3-hydroxy-octanoyl-ACP + Nicotinamide adenine dinucleotide phosphate in the cytosol. 6-methyl-3-oxo-octanoyl-ACPNADP+ oxidoreductase (EC 1.1.1.100), encoded by ECK4_RS00030 or ECK4_RS02680.
- 6-methyl-3-hydroxy-octanoyl-ACP -> 6-methyl-trans-oct-2-enoyl-ACP + Water in the cytosol. 6-methyl-3-hydroxy-octanoyl-ACP hydro-lyase (EC 4.2.1.59), no gene assigned.
- 6-methyl-trans-oct-2-enoyl-ACP + proton + Nicotinamide adenine dinucleotide - reduced -> 6-methyl-octanoyl-ACP + Nicotinamide adenine dinucleotide in the cytosol. 6-methyl-trans-oct-2-enoyl-ACPNAD+ oxidoreductase (A-specific) (EC 1.3.1.9), encoded by ECK4_RS04345.
- 6-methyl-octanoyl-ACP + proton + Malonyl-[acyl-carrier protein] -> 8-methyl-3-oxo-decanoyl-ACP + acyl carrier protein + Carbon dioxide in the cytosol. 6-methyl-octanoyl-ACPmalonyl-[acyl-carrier-protein] C-acyltransferase (decarboxylating) (EC 2.3.1.41), encoded by ECK4_RS02690 and ECK4_RS02670.
- 8-methyl-3-oxo-decanoyl-ACP + proton + Nicotinamide adenine dinucleotide phosphate - reduced <-> 8-methyl-3-hydroxy-decanoyl-ACP + Nicotinamide adenine dinucleotide phosphate in the cytosol. 8-methyl-3-oxo-decanoyl-ACPNADP+ oxidoreductase (EC 1.1.1.100), encoded by ECK4_RS02680 or ECK4_RS00030.
- 8-methyl-3-hydroxy-decanoyl-ACP -> 8-methyl-trans-dec-2-enoyl-ACP + Water in the cytosol. 8-methyl-3-hydroxy-decanoyl-ACP hydro-lyase (EC 4.2.1.59), no gene assigned.
- 8-methyl-trans-dec-2-enoyl-ACP + proton + Nicotinamide adenine dinucleotide - reduced -> 8-methyl-decanoyl-ACP + Nicotinamide adenine dinucleotide in the cytosol. 8-methyl-trans-dec-2-enoyl-ACPNAD+ oxidoreductase (A-specific) (EC 1.3.1.9), encoded by ECK4_RS04345.
- 8-methyl-decanoyl-ACP + proton + Malonyl-[acyl-carrier protein] -> 10-methyl-3-oxo-dodecanoyl-ACP + acyl carrier protein + Carbon dioxide in the cytosol. 8-methyl-decanoyl-ACPmalonyl-[acyl-carrier-protein] C-acyltransferase (decarboxylating) (EC 2.3.1.41), encoded by ECK4_RS02690 and ECK4_RS02670.
- 10-methyl-3-oxo-dodecanoyl-ACP + proton + Nicotinamide adenine dinucleotide phosphate - reduced <-> 10-methyl-3-hydroxy-dodecanoyl-ACP + Nicotinamide adenine dinucleotide phosphate in the cytosol. 10-methyl-3-oxo-dodecanoyl-ACPNADP+ oxidoreductase (EC 1.1.1.100), encoded by ECK4_RS02680 or ECK4_RS00030.
- 10-methyl-3-hydroxy-dodecanoyl-ACP -> 10-methyl-trans-dodec-2-enoyl-ACP + Water in the cytosol. 10-methyl-3-hydroxy-dodecanoyl-ACP hydro-lyase (EC 4.2.1.59), no gene assigned.
- 10-methyl-trans-dodec-2-enoyl-ACP + proton + Nicotinamide adenine dinucleotide - reduced -> 10-methyl-dodecanoyl-ACP + Nicotinamide adenine dinucleotide in the cytosol. 10-methyl-trans-dodec-2-enoyl-ACPNAD+ oxidoreductase (A-specific) (EC 1.3.1.9), encoded by ECK4_RS04345.
- 10-methyl-dodecanoyl-ACP + proton + Malonyl-[acyl-carrier protein] -> 12-methyl-3-oxo-tetra-decanoyl-ACP + acyl carrier protein + Carbon dioxide in the cytosol. 10-methyl-dodecanoyl-ACPmalonyl-[acyl-carrier-protein] C-acyltransferase (decarboxylating) (EC 2.3.1.41), encoded by ECK4_RS02670 and ECK4_RS02690.
- 12-methyl-3-oxo-tetra-decanoyl-ACP + proton + Nicotinamide adenine dinucleotide phosphate - reduced <-> 12-methyl-3-hydroxy-tetra-decanoyl-ACP + Nicotinamide adenine dinucleotide phosphate in the cytosol. 12-methyl-3-oxo-tetra-decanoyl-ACPNADP+ oxidoreductase (EC 1.1.1.100), encoded by ECK4_RS00030 or ECK4_RS02680.
- 12-methyl-3-hydroxy-tetra-decanoyl-ACP -> 12-methyl-trans-tetra-dec-2-enoyl-ACP + Water in the cytosol. 12-methyl-3-hydroxy-tetra-decanoyl-ACP hydro-lyase (EC 4.2.1.59), no gene assigned.
- 12-methyl-trans-tetra-dec-2-enoyl-ACP + proton + Nicotinamide adenine dinucleotide - reduced -> 12-methyl-tetra-decanoyl-ACP + Nicotinamide adenine dinucleotide in the cytosol. 12-methyl-trans-tetra-dec-2-enoyl-ACPNAD+ oxidoreductase (A-specific) (EC 1.3.1.9), encoded by ECK4_RS04345.
- 12-methyl-tetra-decanoyl-ACP + proton + Malonyl-[acyl-carrier protein] -> 14-methyl-3-oxo-hexa-decanoyl-ACP + acyl carrier protein + Carbon dioxide in the cytosol. 12-methyl-tetra-decanoyl-ACPmalonyl-[acyl-carrier-protein] C-acyltransferase (decarboxylating) (EC 2.3.1.41), encoded by ECK4_RS02670 and ECK4_RS02690.
- 14-methyl-3-oxo-hexa-decanoyl-ACP + proton + Nicotinamide adenine dinucleotide phosphate - reduced <-> 14-methyl-3-hydroxy-hexa-decanoyl-ACP + Nicotinamide adenine dinucleotide phosphate in the cytosol. 14-methyl-3-oxo-hexa-decanoyl-ACPNADP+ oxidoreductase (EC 1.1.1.100), encoded by ECK4_RS00030 or ECK4_RS02680.
- 14-methyl-3-hydroxy-hexa-decanoyl-ACP -> 14-methyl-trans-hexa-dec-2-enoyl-ACP + Water in the cytosol. 14-methyl-3-hydroxy-hexa-decanoyl-ACP hydro-lyase (EC 4.2.1.59), no gene assigned.
- 14-methyl-trans-hexa-dec-2-enoyl-ACP + proton + Nicotinamide adenine dinucleotide - reduced -> 14-methyl-hexa-decanoyl-ACP + Nicotinamide adenine dinucleotide in the cytosol. 14-methyl-trans-hexa-dec-2-enoyl-ACPNAD+ oxidoreductase (A-specific) (EC 1.3.1.9), encoded by ECK4_RS04345.
- 10-methyl-trans-undec-2-enoyl-ACP + proton + Nicotinamide adenine dinucleotide - reduced -> 10-methyl-undecanoyl-ACP + Nicotinamide adenine dinucleotide in the cytosol. 10-methyl-trans-undec-2-enoyl-ACPNAD+ oxidoreductase (A-specific) (EC 1.3.1.9), encoded by ECK4_RS04345.
- 10-methyl-undecanoyl-ACP + proton + Malonyl-[acyl-carrier protein] -> 12-methyl-3-oxo-tridecanoyl-ACP + acyl carrier protein + Carbon dioxide in the cytosol. 10-methyl-undecanoyl-ACPmalonyl-[acyl-carrier-protein] C-acyltransferase (decarboxylating) (EC 2.3.1.41), encoded by ECK4_RS02690 and ECK4_RS02670.
- 12-methyl-3-oxo-tridecanoyl-ACP + proton + Nicotinamide adenine dinucleotide phosphate - reduced <-> 12-methyl-3-hydroxy-tridecanoyl-ACP + Nicotinamide adenine dinucleotide phosphate in the cytosol. 12-methyl-3-oxo-tridecanoyl-ACPNADP+ oxidoreductase (EC 1.1.1.100), encoded by ECK4_RS02680 or ECK4_RS00030.
- 12-methyl-trans-tridec-2-enoyl-ACP + proton + Nicotinamide adenine dinucleotide - reduced -> 12-methyl-tridecanoyl-ACP + Nicotinamide adenine dinucleotide in the cytosol. 12-methyl-trans-tridec-2-enoyl-ACPNAD+ oxidoreductase (A-specific) (EC 1.3.1.9), encoded by ECK4_RS04345.
- 12-methyl-tridecanoyl-ACP + proton + Malonyl-[acyl-carrier protein] -> 14-methyl-3-oxo-pentadecanoyl-ACP + acyl carrier protein + Carbon dioxide in the cytosol. 12-methyl-tridecanoyl-ACPmalonyl-[acyl-carrier-protein] C-acyltransferase (decarboxylating) (EC 2.3.1.41), encoded by ECK4_RS02670 and ECK4_RS02690.
- 14-methyl-3-oxo-pentadecanoyl-ACP + proton + Nicotinamide adenine dinucleotide phosphate - reduced <-> 14-methyl-3-hydroxy-pentadecanoyl-ACP + Nicotinamide adenine dinucleotide phosphate in the cytosol. 14-methyl-3-oxo-pentadecanoyl-ACPNADP+ oxidoreductase (EC 1.1.1.100), encoded by ECK4_RS00030 or ECK4_RS02680.
- 14-methyl-trans-pentadec-2-enoyl-ACP + proton + Nicotinamide adenine dinucleotide - reduced -> 14-methyl-pentadecanoyl-ACP + Nicotinamide adenine dinucleotide in the cytosol. 14-methyl-trans-pentadec-2-enoyl-ACPNAD+ oxidoreductase (A-specific) (EC 1.3.1.9), encoded by ECK4_RS04345.
- 4-methyl-trans-pent-2-enoyl-ACP + proton + Nicotinamide adenine dinucleotide - reduced -> 4-methyl-pentanoyl-ACP + Nicotinamide adenine dinucleotide in the cytosol. 4-methyl-trans-pent-2-enoyl-ACPNAD+ oxidoreductase (A-specific) (EC 1.3.1.9), encoded by ECK4_RS04345.
- 4-methyl-pentanoyl-ACP + proton + Malonyl-[acyl-carrier protein] -> 6-methyl-3-oxo-heptanoyl-ACP + acyl carrier protein + Carbon dioxide in the cytosol. 4-methyl-pentanoyl-ACPmalonyl-[acyl-carrier-protein] C-acyltransferase (decarboxylating) (EC 2.3.1.41), encoded by ECK4_RS02690 and ECK4_RS02670.
- 6-methyl-3-oxo-heptanoyl-ACP + proton + Nicotinamide adenine dinucleotide phosphate - reduced <-> 6-methyl-3-hydroxy-heptanoyl-ACP + Nicotinamide adenine dinucleotide phosphate in the cytosol. 6-methyl-3-oxo-heptanoyl-ACPNADP+ oxidoreductase (EC 1.1.1.100), encoded by ECK4_RS00030 or ECK4_RS02680.
- 6-methyl-trans-hept-2-enoyl-ACP + proton + Nicotinamide adenine dinucleotide - reduced -> 6-methyl-heptanoyl-ACP + Nicotinamide adenine dinucleotide in the cytosol. 6-methyl-trans-hept-2-enoyl-ACPNAD+ oxidoreductase (A-specific) (EC 1.3.1.9), encoded by ECK4_RS04345.
- 6-methyl-heptanoyl-ACP + proton + Malonyl-[acyl-carrier protein] -> 8-methyl-3-oxo-nonanoyl-ACP + acyl carrier protein + Carbon dioxide in the cytosol. 6-methyl-heptanoyl-ACPmalonyl-[acyl-carrier-protein] C-acyltransferase (decarboxylating) (EC 2.3.1.41), encoded by ECK4_RS02670 and ECK4_RS02690.
- 8-methyl-3-oxo-nonanoyl-ACP + proton + Nicotinamide adenine dinucleotide phosphate - reduced <-> 8-methyl-3-hydroxy-nonanoyl-ACP + Nicotinamide adenine dinucleotide phosphate in the cytosol. 8-methyl-3-oxo-nonanoyl-ACPNADP+ oxidoreductase (EC 1.1.1.100), encoded by ECK4_RS02680 or ECK4_RS00030.
- 8-methyl-trans-non-2-enoyl-ACP + proton + Nicotinamide adenine dinucleotide - reduced -> 8-methyl-nonanoyl-ACP + Nicotinamide adenine dinucleotide in the cytosol. 8-methyl-trans-non-2-enoyl-ACPNAD+ oxidoreductase (A-specific) (EC 1.3.1.9), encoded by ECK4_RS04345.
- 8-methyl-nonanoyl-ACP + proton + Malonyl-[acyl-carrier protein] -> 10-methyl-3-oxo-undecanoyl-ACP + acyl carrier protein + Carbon dioxide in the cytosol. 8-methyl-nonanoyl-ACPmalonyl-[acyl-carrier-protein] C-acyltransferase (decarboxylating) (EC 2.3.1.41), encoded by ECK4_RS02670 and ECK4_RS02690.
- 10-methyl-3-oxo-undecanoyl-ACP + proton + Nicotinamide adenine dinucleotide phosphate - reduced <-> 10-methyl-3-hydroxy-undecanoyl-ACP + Nicotinamide adenine dinucleotide phosphate in the cytosol. 10-methyl-3-oxo-undecanoyl-ACPNADP+ oxidoreductase (EC 1.1.1.100), encoded by ECK4_RS02680 or ECK4_RS00030.
- 2-Methylprop-2-enoyl-CoA + Water -> (S)-3-Hydroxyisobutyryl-CoA in the cytosol. 3-hydroxyacyl-CoA dehydratase (3-hydroxyisobutyryl-CoA) (EC 4.2.1.17), encoded by ECK4_RS16845 or ECK4_RS06850.
- (R)-3-hydroxybutanoyl-CoA(4-) <-> crotonoyl-CoA(4-) + Water in the cytosol. 3-hydroxyacyl-CoA ((R)-3-hydroxybutanoyl-CoA) (EC 4.2.1.55), encoded by ECK4_RS00020.
- (S)-3-hydroxybutanoyl-CoA(4-) <-> crotonoyl-CoA(4-) + Water in the cytosol. 3-hydroxyacyl-CoA dehydratase (3-hydroxybutanoyl-CoA) (EC 4.2.1.17), encoded by ECK4_RS06850 or ECK4_RS16845.
- 2-methylcrotonoyl-CoA(4-) + Water <-> (2S,3S)-3-hydroxy-2-methylbutanoyl-CoA(4-) in the cytosol. 2-Methylprop-2-enoyl-CoA (2-Methylbut-2-enoyl-CoA) (EC 4.2.1.17), encoded by ECK4_RS16845 or ECK4_RS06850.
- (2S,3S)-3-hydroxy-2-methylbutanoyl-CoA(4-) + Nicotinamide adenine dinucleotide <-> 2-methylacetoacetyl-CoA(4-) + proton + Nicotinamide adenine dinucleotide - reduced in the cytosol. 3-hydroxyacyl-CoA dehydrogenase (2-Methylacetoacetyl-CoA) (EC 1.1.1.35), encoded by unknown gene and (ECK4_RS16845 or ECK4_RS06850).
- ATP + Coenzyme A + tetradecanoate (n-C14:0) -> AMP + Diphosphate + Tetradecanoyl-CoA (n-C14:0CoA) in the cytosol. Fatty-Acid- Coenzyme A Ligase (Tetradecanoate) (EC 6.2.1.3), encoded by ECK4_RS10380.
- ATP + Coenzyme A + Hexadecanoate (n-C16:0) -> AMP + Palmitoyl-CoA (n-C16:0CoA) + Diphosphate in the cytosol. C160 Fatty Acid Activation (EC 6.2.1.3), encoded by ECK4_RS10380.
- ATP + Coenzyme A + Hexadecenoate (n-C16:1) <-> AMP + Hexadecenoyl-CoA (n-C16:1CoA) + Diphosphate in the cytosol. Fatty-Acid- Coenzyme A Ligase (Hexadecenoate), encoded by ECK4_RS10380.
- ATP + Coenzyme A + octadecanoate (n-C18:0) -> AMP + Diphosphate + Stearoyl-CoA (n-C18:0CoA) in the cytosol. C180 Fatty Acid Activation (EC 6.2.1.3), encoded by ECK4_RS10380.
- ATP + Coenzyme A + octadecenoate (n-C18:1) -> AMP + Octadecenoyl-CoA (n-C18:1CoA) + Diphosphate in the cytosol. C181 Fatty Acid Activation (EC 6.2.1.3), encoded by ECK4_RS10380.
- ATP + Coenzyme A + Fatty acid (Anteiso-C15:0) <-> fa4coa,Anteiso-C15:0 CoA Anteisopentadecanoyl-CoA + AMP + Diphosphate in the cytosol. fatty-acid--CoA ligase (ANTEISO15) (EC 6.2.1.3), encoded by ECK4_RS10380.
- ATP + Coenzyme A + Fatty acid (Anteiso-C17:0) <-> fa12coa,Anteiso-C17:0 CoA Anteisoheptadecanoyl-CoA + AMP + Diphosphate in the cytosol. fatty-acid--CoA ligase (ANTEISO17) (EC 6.2.1.3), encoded by ECK4_RS10380.
- ATP + Coenzyme A + Fatty acid (Iso-C14:0) <-> AMP + fa1coa,Iso-C14:0 CoA Isotetradecanoyl-CoA + Diphosphate in the cytosol. fatty-acid--CoA ligase (ISO14) (EC 6.2.1.3), encoded by ECK4_RS10380.
- ATP + Coenzyme A + Fatty acid (Iso-C15:0) <-> AMP + fa3coa,Iso-C15:0 CoA Isopentadecanoyl-CoA + Diphosphate in the cytosol. fatty-acid--CoA ligase (ISO15) (EC 6.2.1.3), encoded by ECK4_RS10380.
- ATP + Coenzyme A + Fatty acid (iso-C16:0) <-> AMP + fa6coa,Iso-C16:0 CoA Isohexadecanoyl-CoA + Diphosphate in the cytosol. fatty-acid--CoA ligase (ISO16) (EC 6.2.1.3), encoded by ECK4_RS10380.
- ATP + Coenzyme A + Fatty acid (Iso-C17:0) <-> AMP + fa11coa, Iso-C17:0 CoA Isoheptadecanoyl-CoA + Diphosphate in the cytosol. fatty-acid--CoA ligase (ISO17) (EC 6.2.1.3), encoded by ECK4_RS10380.
- Acetoacetyl-CoA + proton + Nicotinamide adenine dinucleotide - reduced <-> (S)-3-hydroxybutanoyl-CoA(4-) + Nicotinamide adenine dinucleotide in the cytosol. 3-hydroxyacyl-CoA dehydrogenase (acetoacetyl-CoA) (EC 1.1.1.35), encoded by unknown gene and (ECK4_RS06850 or ECK4_RS16845).
- 3-Oxohexanoyl-CoA + proton + Nicotinamide adenine dinucleotide - reduced <-> (S)-3-Hydroxyhexanoyl-CoA + Nicotinamide adenine dinucleotide in the cytosol. 3-hydroxyacyl-CoA dehydrogenase (3-oxohexanoyl-CoA) (EC 1.1.1.35), encoded by unknown gene and (ECK4_RS16845 or ECK4_RS06850).
- 3-Oxooctanoyl-CoA + proton + Nicotinamide adenine dinucleotide - reduced <-> (S)-3-Hydroxyoctanoyl-CoA + Nicotinamide adenine dinucleotide in the cytosol. 3-hydroxyacyl-CoA dehydrogenase (3-oxooctanoyl-CoA) (EC 1.1.1.35), encoded by (ECK4_RS06850 or ECK4_RS16845) and unknown gene.
- (S)-3-Hydroxyoctanoyl-CoA <-> Water + trans-Oct-2-enoyl-CoA in the cytosol. 3-hydroxyacyl-CoA dehydratase (3-hydroxyoctanoyl-CoA) (EC 4.2.1.17), encoded by ECK4_RS06850 or ECK4_RS16845.
- 3-Oxodecanoyl-CoA + proton + Nicotinamide adenine dinucleotide - reduced <-> (S)-3-Hydroxydecanoyl-CoA + Nicotinamide adenine dinucleotide in the cytosol. 3-hydroxyacyl-CoA dehydrogenase (3-oxodecanoyl-CoA) (EC 1.1.1.35), encoded by unknown gene and (ECK4_RS06850 or ECK4_RS16845).
- (S)-3-Hydroxydecanoyl-CoA <-> trans-Dec-2-enoyl-CoA + Water in the cytosol. 3-hydroxyacyl-CoA dehydratase (3-hydroxydecanoyl-CoA) (EC 4.2.1.17), encoded by ECK4_RS06850 or ECK4_RS16845.
- 3-Oxododecanoyl-CoA + proton + Nicotinamide adenine dinucleotide - reduced <-> (S)-3-Hydroxydodecanoyl-CoA + Nicotinamide adenine dinucleotide in the cytosol. 3-hydroxyacyl-CoA dehydrogenase (3-oxododecanoyl-CoA) (EC 1.1.1.35), encoded by (ECK4_RS16845 or ECK4_RS06850) and unknown gene.
- (S)-3-Hydroxydodecanoyl-CoA <-> trans-Dodec-2-enoyl-CoA + Water in the cytosol. 3-hydroxyacyl-CoA dehydratase (3-hydroxydodecanoyl-CoA) (EC 4.2.1.17), encoded by ECK4_RS16845 or ECK4_RS06850.
- 3-Oxotetradecanoyl-CoA + proton + Nicotinamide adenine dinucleotide - reduced <-> (S)-3-Hydroxytetradecanoyl-CoA + Nicotinamide adenine dinucleotide in the cytosol. 3-hydroxyacyl-CoA dehydrogenase (3-oxotetradecanoyl-CoA) (EC 1.1.1.35), encoded by (ECK4_RS06850 or ECK4_RS16845) and unknown gene.
- (S)-3-Hydroxytetradecanoyl-CoA <-> Water + trans-Tetradec-2-enoyl-CoA in the cytosol. 3-hydroxyacyl-CoA dehydratase (3-hydroxytetradecanoyl-CoA) (EC 4.2.1.17), encoded by ECK4_RS16845 or ECK4_RS06850.
- 3-oxopalmitoyl-CoA(4-) + proton + Nicotinamide adenine dinucleotide - reduced <-> (S)-3-Hydroxyhexadecanoyl-CoA + Nicotinamide adenine dinucleotide in the cytosol. 3-hydroxyacyl-CoA dehydrogenase (3-oxohexadecanoyl-CoA) (EC 1.1.1.35), encoded by unknown gene and (ECK4_RS06850 or ECK4_RS16845).
- (S)-3-Hydroxyhexadecanoyl-CoA <-> Water + trans-Hexadec-2-enoyl-CoA in the cytosol. 3-hydroxyacyl-CoA dehydratase (3-hydroxyhexadecanoyl-CoA) (EC 4.2.1.17), encoded by ECK4_RS06850 or ECK4_RS16845.
- (3S)-3-Hydroxyadipyl-CoA + Nicotinamide adenine dinucleotide -> proton + Nicotinamide adenine dinucleotide - reduced + 3-Oxoadipyl-CoA in the cytosol. 3-hydroxyadipyl-CoA dehydrogenase (NADH) (EC 1.1.1.35), encoded by (ECK4_RS06850 or ECK4_RS16845) and unknown gene.
- Acetyl-ACP + proton + Malonyl-[acyl-carrier protein] -> acyl carrier protein + Acetoacetyl-ACP + Carbon dioxide in the cytosol. beta-ketoacyl-ACP synthase (EC 2.3.1.41), encoded by (ECK4_RS02670 and ECK4_RS02690) or ECK4_RS06775.
- Acetoacetyl-ACP + proton + Nicotinamide adenine dinucleotide phosphate - reduced <-> (3R)-3-Hydroxyacyl-[acyl-carrier protein] + Nicotinamide adenine dinucleotide phosphate in the cytosol. 3-oxoacyl-[acyl-carrier-protein] reductase (n-C4:0) (EC 1.1.1.100), encoded by ECK4_RS02680 or ECK4_RS00030.
- (3R)-3-Hydroxyacyl-[acyl-carrier protein] -> But-2-enoyl-[acyl-carrier protein] + Water in the cytosol. 3-hydroxyacyl-[acyl-carrier-protein] dehydratase (n-C4:0) (EC 4.2.1.59), no gene assigned.
- But-2-enoyl-[acyl-carrier protein] + proton + Nicotinamide adenine dinucleotide - reduced -> Butyryl-ACP (n-C4:0ACP) + Nicotinamide adenine dinucleotide in the cytosol. enoyl-[acyl-carrier-protein] reductase (NADH) (n-C4:0) (EC 1.3.1.9), encoded by ECK4_RS04345.
- Butyryl-ACP (n-C4:0ACP) + proton + Malonyl-[acyl-carrier protein] -> 3-Oxohexanoyl-[acyl-carrier protein] + acyl carrier protein + Carbon dioxide in the cytosol. 3-oxoacyl-[acyl-carrier-protein] synthase (n-C6:0) (EC 2.3.1.41), encoded by (ECK4_RS02670 and ECK4_RS02690) or ECK4_RS06775.
- 3-Oxohexanoyl-[acyl-carrier protein] + proton + Nicotinamide adenine dinucleotide phosphate - reduced <-> (R)-3-Hydroxyhexanoyl-[acyl-carrier protein] + Nicotinamide adenine dinucleotide phosphate in the cytosol. 3-oxoacyl-[acyl-carrier-protein] reductase (n-C6:0) (EC 1.1.1.100), encoded by ECK4_RS02680 or ECK4_RS00030.
- (R)-3-Hydroxyhexanoyl-[acyl-carrier protein] -> Water + trans-Hex-2-enoyl-[acyl-carrier protein] in the cytosol. 3-hydroxyacyl-[acyl-carrier-protein] dehydratase (n-C6:0) (EC 4.2.1.59), no gene assigned.
- proton + Nicotinamide adenine dinucleotide - reduced + trans-Hex-2-enoyl-[acyl-carrier protein] -> Hexanoyl-ACP (n-C6:0ACP) + Nicotinamide adenine dinucleotide in the cytosol. enoyl-[acyl-carrier-protein] reductase (NADH) (n-C6:0) (EC 1.3.1.9), encoded by ECK4_RS04345.
- proton + Hexanoyl-ACP (n-C6:0ACP) + Malonyl-[acyl-carrier protein] -> 3-Oxooctanoyl-[acyl-carrier protein] + acyl carrier protein + Carbon dioxide in the cytosol. 3-oxoacyl-[acyl-carrier-protein] synthase (n-C8:0) (EC 2.3.1.41), encoded by (ECK4_RS02670 and ECK4_RS02690) or ECK4_RS06775.
- 3-Oxooctanoyl-[acyl-carrier protein] + proton + Nicotinamide adenine dinucleotide phosphate - reduced <-> (R)-3-Hydroxyoctanoyl-[acyl-carrier protein] + Nicotinamide adenine dinucleotide phosphate in the cytosol. 3-oxoacyl-[acyl-carrier-protein] reductase (n-C8:0) (EC 1.1.1.100), encoded by ECK4_RS00030 or ECK4_RS02680.
- (R)-3-Hydroxyoctanoyl-[acyl-carrier protein] -> Water + trans-Oct-2-enoyl-[acyl-carrier protein] in the cytosol. 3-hydroxyacyl-[acyl-carrier-protein] dehydratase (n-C8:0) (EC 4.2.1.59), no gene assigned.
- proton + Nicotinamide adenine dinucleotide - reduced + trans-Oct-2-enoyl-[acyl-carrier protein] -> Nicotinamide adenine dinucleotide + Octanoyl-ACP (n-C8:0ACP) in the cytosol. enoyl-[acyl-carrier-protein] reductase (NADH) (n-C8:0) (EC 1.3.1.9), encoded by ECK4_RS04345.
- proton + Malonyl-[acyl-carrier protein] + Octanoyl-ACP (n-C8:0ACP) -> 3-Oxodecanoyl-[acyl-carrier protein] + acyl carrier protein + Carbon dioxide in the cytosol. 3-oxoacyl-[acyl-carrier-protein] synthase (n-C10:0) (EC 2.3.1.41), encoded by (ECK4_RS02690 and ECK4_RS02670) or ECK4_RS06775.
- 3-Oxodecanoyl-[acyl-carrier protein] + proton + Nicotinamide adenine dinucleotide phosphate - reduced <-> (R)-3-Hydroxydecanoyl-[acyl-carrier protein] + Nicotinamide adenine dinucleotide phosphate in the cytosol. 3-oxoacyl-[acyl-carrier-protein] reductase (n-C10:0) (EC 1.1.1.100), encoded by ECK4_RS02680 or ECK4_RS00030.
- (R)-3-Hydroxydecanoyl-[acyl-carrier protein] -> Water + trans-Dec-2-enoyl-[acyl-carrier protein] in the cytosol. 3-hydroxyacyl-[acyl-carrier-protein] dehydratase (n-C10:0) (EC 4.2.1.59), no gene assigned.
- proton + Nicotinamide adenine dinucleotide - reduced + trans-Dec-2-enoyl-[acyl-carrier protein] -> Decanoyl-ACP (n-C10:0ACP) + Nicotinamide adenine dinucleotide in the cytosol. enoyl-[acyl-carrier-protein] reductase (NADH) (n-C10:0) (EC 1.3.1.9), encoded by ECK4_RS04345.
- Decanoyl-ACP (n-C10:0ACP) + proton + Malonyl-[acyl-carrier protein] -> 3-Oxododecanoyl-[acyl-carrier protein] + acyl carrier protein + Carbon dioxide in the cytosol. 3-oxoacyl-[acyl-carrier-protein] synthase (n-C12:0) (EC 2.3.1.41), encoded by (ECK4_RS02670 and ECK4_RS02690) or ECK4_RS06775.
- 3-Oxododecanoyl-[acyl-carrier protein] + proton + Nicotinamide adenine dinucleotide phosphate - reduced <-> (R)-3-Hydroxydodecanoyl-[acyl-carrier protein] + Nicotinamide adenine dinucleotide phosphate in the cytosol. 3-oxoacyl-[acyl-carrier-protein] reductase (n-C12:0) (EC 1.1.1.100), encoded by ECK4_RS00030 or ECK4_RS02680.
- (R)-3-Hydroxydodecanoyl-[acyl-carrier protein] -> Water + trans-Dodec-2-enoyl-[acyl-carrier protein] in the cytosol. 3-hydroxyacyl-[acyl-carrier-protein] dehydratase (n-C12:0) (EC 4.2.1.59), no gene assigned.
- proton + Nicotinamide adenine dinucleotide - reduced + trans-Dodec-2-enoyl-[acyl-carrier protein] -> Dodecanoyl-ACP (n-C12:0ACP) + Nicotinamide adenine dinucleotide in the cytosol. enoyl-[acyl-carrier-protein] reductase (NADH) (n-C12:0) (EC 1.3.1.9), encoded by ECK4_RS04345.
- Dodecanoyl-ACP (n-C12:0ACP) + proton + Malonyl-[acyl-carrier protein] -> 3-Oxotetradecanoyl-[acyl-carrier protein] + acyl carrier protein + Carbon dioxide in the cytosol. 3-oxoacyl-[acyl-carrier-protein] synthase (n-C14:0) (EC 2.3.1.41), encoded by (ECK4_RS02690 and ECK4_RS02670) or ECK4_RS06775.
- 3-Oxotetradecanoyl-[acyl-carrier protein] + proton + Nicotinamide adenine dinucleotide phosphate - reduced <-> (R)-3-Hydroxytetradecanoyl-[acyl-carrier protein] + Nicotinamide adenine dinucleotide phosphate in the cytosol. 3-oxoacyl-[acyl-carrier-protein] reductase (n-C14:0) (EC 1.1.1.100), encoded by ECK4_RS02680 or ECK4_RS00030.
- (R)-3-Hydroxytetradecanoyl-[acyl-carrier protein] -> Water + trans-Tetradec-2-enoyl-[acyl-carrier protein] in the cytosol. 3-hydroxyacyl-[acyl-carrier-protein] dehydratase (n-C14:0) (EC 4.2.1.59), no gene assigned.
- proton + Nicotinamide adenine dinucleotide - reduced + trans-Tetradec-2-enoyl-[acyl-carrier protein] -> Myristoyl-ACP (n-C14:0ACP) + Nicotinamide adenine dinucleotide in the cytosol. enoyl-[acyl-carrier-protein] reductase (NADH) (n-C14:0) (EC 1.3.1.9), encoded by ECK4_RS04345.
- proton + Malonyl-[acyl-carrier protein] + Myristoyl-ACP (n-C14:0ACP) -> 3-Oxohexadecanoyl-[acyl-carrier protein] + acyl carrier protein + Carbon dioxide in the cytosol. 3-oxoacyl-[acyl-carrier-protein] synthase (n-C16:0) (EC 2.3.1.41), encoded by (ECK4_RS02670 and ECK4_RS02690) or ECK4_RS06775.
- 3-Oxohexadecanoyl-[acyl-carrier protein] + proton + Nicotinamide adenine dinucleotide phosphate - reduced <-> R-3-hydroxypalmitoyl-[acyl-carrier protein] + Nicotinamide adenine dinucleotide phosphate in the cytosol. 3-oxoacyl-[acyl-carrier-protein] reductase (n-C16:0) (EC 1.1.1.100), encoded by ECK4_RS02680 or ECK4_RS00030.
- R-3-hydroxypalmitoyl-[acyl-carrier protein] -> Water + trans-Hexadec-2-enoyl-[acyl-carrier protein] in the cytosol. 3-hydroxyacyl-[acyl-carrier-protein] dehydratase (n-C16:0) (EC 4.2.1.59), no gene assigned.
- proton + Nicotinamide adenine dinucleotide - reduced + trans-Hexadec-2-enoyl-[acyl-carrier protein] -> Nicotinamide adenine dinucleotide + Palmitoyl-ACP (n-C16:0ACP) in the cytosol. enoyl-[acyl-carrier-protein] reductase (NADH) (n-C16:0) (EC 1.3.1.9), encoded by ECK4_RS04345.
- proton + Malonyl-[acyl-carrier protein] + Palmitoyl-ACP (n-C16:0ACP) -> 3-Oxooctadecanoyl-[acyl-carrier protein] + acyl carrier protein + Carbon dioxide in the cytosol. 3-oxoacyl-[acyl-carrier-protein] synthase (n-C18:0) (EC 2.3.1.41), encoded by ECK4_RS02690 and ECK4_RS02670.
- 3-Oxooctadecanoyl-[acyl-carrier protein] + proton + Nicotinamide adenine dinucleotide phosphate - reduced <-> (R)-3-Hydroxyoctadecanoyl-[acyl-carrier protein] + Nicotinamide adenine dinucleotide phosphate in the cytosol. 3-oxoacyl-[acyl-carrier-protein] reductase (n-C18:0) (EC 1.1.1.100), encoded by ECK4_RS00030 or ECK4_RS02680.
- (R)-3-Hydroxyoctadecanoyl-[acyl-carrier protein] -> Water + trans-octadec-2-enoyl-[acyl-carrier protein] in the cytosol. 3-hydroxyacyl-[acyl-carrier-protein] dehydratase (n-C18:0) (EC 4.2.1.59), no gene assigned.
- proton + Nicotinamide adenine dinucleotide - reduced + trans-octadec-2-enoyl-[acyl-carrier protein] -> Nicotinamide adenine dinucleotide + Octadecanoyl-ACP (n-C18:0ACP) in the cytosol. enoyl-[acyl-carrier-protein] reductase (NADH) (n-C18:0) (EC 1.3.1.9), encoded by ECK4_RS04345.